One subsystem of EcuniculiEcunIII-L (maureencarey/paradigm), a genome-scale metabolic model of an organism or community that the file does not name: 7 reactions and 3 genes.
The model file names no subsystems; reactions are grouped by the subsystem or pathway that their identifiers have in BiGG, VMH, KEGG or MetaCyc, so a group may be only a fragment of its pathway.

1. D-serine dehydrogenase
   NADP+ + D-Serine => 2-Aminomalonate semialdehyde + H+ + NADPH  (cytosol)
   Genes: M970_081190-t41_1-p1
   Rhea 30109, 30110; MetaNetX MNXR97797

2. Phosphoglycerate dehydrogenase, EC 1.1.1.95
   3-Phospho-D-glycerate + NAD+ => 3-Phosphohydroxypyruvate + H+ + NADH  (cytosol)
   Rhea 12641, 12643; KEGG R01513; MetaNetX MNXR102527

3. Phosphoserine transaminase, EC 2.6.1.52
   3-Phosphohydroxypyruvate + L-Glutamate => 2-Oxoglutarate + O-Phospho-L-serine  (cytosol)
   Rhea 14332, 14331; KEGG R04173; MetaNetX MNXR103225

4. Phosphoserine phosphatase (L-serine), EC 3.1.3.3
   H2O + O-Phospho-L-serine => Phosphate + L-Serine  (cytosol)
   Rhea 21208, 21211; KEGG R00582; MetaNetX MNXR103260

5. Glycine hydroxymethyltransferase, reversible, EC 2.1.2.1
   L-Serine + 5,6,7,8-Tetrahydrofolate => Glycine + H2O + 5,10-Methylenetetrahydrofolate  (cytosol)
   Genes: M970_010010-t41_1-p1
   Rhea 15483, 15484; KEGG R00945; MetaNetX MNXR100142

6. Glycine C-acetyltransferase, EC 2.3.1.29, 2.3.1.37
   Acetyl-CoA + Glycine => L-2-Amino-3-oxobutanoate + CoA  (cytosol)
   Genes: M970_050710-t41_1-p1
   Rhea 20739, 20738; KEGG R00371; MetaNetX MNXR100313

7. L-serine dehydrogenase, EC 1.1.1.276
   NADP+ + L-Serine => 2-Aminomalonate semialdehyde + H+ + NADPH  (cytosol)
   Genes: M970_081190-t41_1-p1
   Rhea 21596, 21599; KEGG R06126; MetaNetX MNXR101242

Genes: M970_081190-t41_1-p1, M970_050710-t41_1-p1, M970_010010-t41_1-p1

Subsystem: Glycine and Serine Metabolism